One subsystem of Model Exported from COBRA Toolbox (hongzhonglu/yeast_GEM_multi_omics_analysis), a genome-scale metabolic model of Saccharomyces cerevisiae S288C: 182 reactions and 67 genes.

reaction | equation | compartment | EC | gene rule | PMID
ATPase, cytosolic | ATP + H2O → ADP + H+ + phosphate | cytoplasm | - | (PMP1 and PMP2 and PMA1) or (PMP1 and PMP2 and PMA2) or YND1 | -
(R,R)-butanediol transport | (R,R)-2,3-butanediol (s_0035) ⇌ (R,R)-2,3-butanediol (s_0036) | cytoplasm | - | - | -
2-methylbutyl transport | 2-methylbutyl acetate (s_0172) → 2-methylbutyl acetate (s_0173) | cytoplasm | - | - | -
5-formyltetrahydrofolic acid transport | 5-formyltetrahydrofolic acid (s_0320) ⇌ 5-formyltetrahydrofolic acid (s_0319) | cytoplasm | - | - | -
8-Amino-7-oxononanoate transport | 8-amino-7-oxononanoate (s_0354) + H+ (s_0796) ⇌ 8-amino-7-oxononanoate (s_0352) + H+ (s_0794) | cytoplasm | - | BIO5 | -
acetic ester transport | ethyl acetate (s_0685) → ethyl acetate (s_0686) | cytoplasm | - | - | -
allantoin uniport | allantoin (s_0408) → allantoin (s_0407) | cytoplasm | - | DAL4 | -
ammonia transport | ammonium (s_0420) ⇌ ammonium (s_0419) | cytoplasm | - | ATO3 or MEP1 or MEP2 or MEP3 | -
D-fructose transport | D-fructose (s_0554) → D-fructose (s_0553) | cytoplasm | - | HXT15 or HXT7 or HXT6 or HXT3 or HXT13 or HXT10 or HXT4 or HXT1 or HXT5 or HXT8 or HXT9 or HXT16 or HXT2 or HXT17 or HXT11 | -
D-mannose transport | D-mannose (s_0572) + H+ (s_0796) → D-mannose (s_0571) + H+ (s_0794) | cytoplasm | - | HXT15 or HXT7 or HXT1 or HXT6 or HXT3 or HXT13 or HXT10 or HXT5 or HXT8 or HXT9 or HXT16 or HXT17 or HXT11 | -
folic acid transport | folate (s_0720) ⇌ folate (s_0719) | cytoplasm | - | - | -
glucose transport | D-glucose (s_0565) → D-glucose (s_0563) | cytoplasm | - | HXT15 or MPH2 or HXT7 or HXT6 or HXT3 or STL1 or HXT13 or HXT10 or HXT4 or HXT1 or HXT5 or HXT8 or HXT9 or HXT16 or MPH3 or GAL2 or HXT2 or HXT17 or HXT11 or CIN10 | -
glutathione transport | glutathione (s_0751) → glutathione (s_0750) | cytoplasm | - | OPT1 | -
glycine transport | H+ (s_0796) + L-glycine (s_1004) ⇌ H+ (s_0794) + L-glycine (s_1003) | cytoplasm | - | AGP1 or GAP1 or TAT2 or PUT4 or DIP5 | -
iron (II) transport | iron(2+) (s_0925) → iron(2+) (s_0924) | cytoplasm | - | FET4 or FET3 | -
isoamyl acetate transport | isoamyl acetate (s_0927) → isoamyl acetate (s_0928) | cytoplasm | - | - | -
isobutyl acetate transport | isobutyl acetate (s_0935) → isobutyl acetate (s_0936) | cytoplasm | - | - | -
L-alanine transport | H+ (s_0796) + L-alanine (s_0956) ⇌ H+ (s_0794) + L-alanine (s_0955) | cytoplasm | - | AGP1 or GAP1 or PUT4 or DIP5 | -
L-asparagine transport | H+ (s_0796) + L-asparagine (s_0970) ⇌ H+ (s_0794) + L-asparagine (s_0969) | cytoplasm | - | AGP1 or GNP1 or GAP1 or DIP5 | -
L-aspartate transport | H+ (s_0796) + L-aspartate (s_0974) ⇌ H+ (s_0794) + L-aspartate (s_0973) | cytoplasm | - | AGP3 or GAP1 or DIP5 | -
L-cystine transport | H+ (s_0796) + L-cysteine (s_0982) ⇌ H+ (s_0794) + L-cysteine (s_0981) | cytoplasm | - | BAP2 or TAT1 or AGP1 or BAP3 or GNP1 or GAP1 or TAT2 | -
L-glutamate transport | H+ (s_0796) + L-glutamate (s_0992) ⇌ H+ (s_0794) + L-glutamate (s_0991) | cytoplasm | - | AGP1 or AGP3 or GAP1 or DIP5 | -
L-glutamine transport | H+ (s_0796) + L-glutamine (s_1000) ⇌ H+ (s_0794) + L-glutamine (s_0999) | cytoplasm | - | AGP1 or GNP1 or GAP1 or DIP5 | -
L-histidine transport | H+ (s_0796) + L-histidine (s_1007) ⇌ H+ (s_0794) + L-histidine (s_1006) | cytoplasm | - | TAT1 or HIP1 or GAP1 | -
L-isoleucine transport | H+ (s_0796) + L-isoleucine (s_1017) ⇌ H+ (s_0794) + L-isoleucine (s_1016) | cytoplasm | - | BAP2 or TAT1 or AGP1 or BAP3 or GAP1 | -
L-leucine transport | H+ (s_0796) + L-leucine (s_1022) ⇌ H+ (s_0794) + L-leucine (s_1021) | cytoplasm | - | BAP2 or TAT1 or AGP1 or BAP3 or GNP1 or GAP1 | -
L-methionine transport | H+ (s_0796) + L-methionine (s_1030) ⇌ H+ (s_0794) + L-methionine (s_1029) | cytoplasm | - | BAP2 or AGP1 or BAP3 or GNP1 or MUP1 or MUP3 or GAP1 | -
L-phenylalanine transport | H+ (s_0796) + L-phenylalanine (s_1033) ⇌ H+ (s_0794) + L-phenylalanine (s_1032) | cytoplasm | - | BAP2 or AGP1 or BAP3 or GAP1 or TAT2 | -
L-serine transport | H+ (s_0796) + L-serine (s_1041) ⇌ H+ (s_0794) + L-serine (s_1039) | cytoplasm | - | AGP1 or GNP1 or AGP3 or GAP1 or DIP5 or TMS1 | -
L-threonine transport | H+ (s_0796) + L-threonine (s_1046) ⇌ H+ (s_0794) + L-threonine (s_1045) | cytoplasm | - | AGP1 or GNP1 or GAP1 | -
L-tryptophan transport | H+ (s_0796) + L-tryptophan (s_1049) ⇌ H+ (s_0794) + L-tryptophan (s_1048) | cytoplasm | - | BAP2 or TAT1 or BAP3 or GAP1 or TAT2 | -
L-tyrosine transport | H+ (s_0796) + L-tyrosine (s_1052) ⇌ H+ (s_0794) + L-tyrosine (s_1051) | cytoplasm | - | BAP2 or TAT1 or AGP1 or BAP3 or GAP1 or TAT2 | -
L-valine transport | H+ (s_0796) + L-valine (s_1057) ⇌ H+ (s_0794) + L-valine (s_1056) | cytoplasm | - | BAP2 or TAT1 or AGP1 or BAP3 or GAP1 | -
phenethyl acetate transport | phenethyl acetate (s_1316) → phenethyl acetate (s_1317) | cytoplasm | - | - | -
phosphate transport | H+ (s_0796) + phosphate (s_1324) ⇌ H+ (s_0794) + phosphate (s_1322) | cytoplasm | - | PHO89 or PHO87 or PHO90 or PHO84 or PHO91 | -
potassium transport | H+ (s_0796) + potassium (s_1374) ⇌ H+ (s_0794) + potassium (s_1373) | cytoplasm | - | NHX1 or TRK1 | -
sodium proton antiporter | H+ (s_0796) + sodium (s_1437) ⇌ H+ (s_0794) + sodium (s_1438) | cytoplasm | - | NHX1 or NHA1 | -
sulfate uniport | sulphate (s_1468) → sulphate (s_1467) | cytoplasm | - | SUL1 or SUL2 | -
taurine transport | taurine (s_1471) ⇌ taurine (s_1472) | cytoplasm | - | - | -
water diffusion | H2O (s_0805) ⇌ H2O (s_0803) | cytoplasm | - | AQY2 or AQY1 | -
2-isopropylmalate transport | 2-isopropylmalate (s_0162) ⇌ 2-isopropylmalate (s_0163) | cytoplasm | - | - | -
2-methyl-1-butanol transport | 2-methylbutanol (s_0169) ⇌ 2-methylbutanol (s_0170) | cytoplasm | - | - | -
2-methylbutanal transport | 2-methylbutanal (s_0166) ⇌ 2-methylbutanal (s_0167) | cytoplasm | - | - | -
2-methylpropanal transport | isobutyraldehyde (s_0937) ⇌ isobutyraldehyde (s_0938) | cytoplasm | - | - | -
2-phenylethanol transport | 2-phenylethanol (s_0186) ⇌ 2-phenylethanol (s_0185) | cytoplasm | - | - | -
3-methyl-oxopentanoate trasport | (S)-3-methyl-2-oxopentanoate (s_0058) ⇌ (S)-3-methyl-2-oxopentanoate (s_0056) | cytoplasm | - | - | -
3-methylbutanal transport | 3-methylbutanal (s_0234) ⇌ 3-methylbutanal (s_0235) | cytoplasm | - | - | -
4-aminobenzoate transport | 4-aminobenzoate (s_0271) ⇌ 4-aminobenzoate (s_0272) | cytoplasm | - | - | -
7,8-diaminononanoate transport | 7,8-diaminononanoate (s_0342) ⇌ 7,8-diaminononanoate (s_0341) | cytoplasm | - | - | -
acetaldehyde transport | acetaldehyde (s_0360) ⇌ acetaldehyde (s_0359) | cytoplasm | - | - | -
citrate transport | citrate (s_0523) ⇌ citrate (s_0522) | cytoplasm | - | - | -
CO2 transport | CO2 (s_0456) ⇌ CO2 (s_0458) | cytoplasm | - | - | -
D-glucosamine 6-phosphate uniport | alpha-D-glucosamine 6-phosphate (s_0413) ⇌ alpha-D-glucosamine 6-phosphate (s_0412) | cytoplasm | - | - | -
deoxyadenosine transport | 2'-deoxyadenosine (s_0133) → 2'-deoxyadenosine (s_0132) | cytoplasm | - | - | -
deoxycytidine transport | deoxycytidine (s_0611) → deoxycytidine (s_0610) | cytoplasm | - | - | -
deoxyguanosine transport | 2'-deoxyguanosine (s_0135) → 2'-deoxyguanosine (s_0134) | cytoplasm | - | - | -
deoxyinosine transport | 2'-deoxyinosine (s_0137) → 2'-deoxyinosine (s_0136) | cytoplasm | - | - | -
dTTP uniport | dTTP (s_0651) ⇌ dTTP (s_0650) | cytoplasm | - | - | -
ethanol transport | ethanol (s_0680) ⇌ ethanol (s_0681) | cytoplasm | - | - | -
myristate (n-C14:0) transport | myristate (s_1163) ⇌ myristate (s_1161) | cytoplasm | - | - | -
formate transport | fumarate (s_0726) ⇌ fumarate (s_0725) | cytoplasm | - | - | -
glycoaldehyde transport | glycolaldehyde (s_0776) ⇌ glycolaldehyde (s_0775) | cytoplasm | - | - | -
guanosine transport | guanosine (s_0791) → guanosine (s_0790) | cytoplasm | - | - | -
H+ diffusion | H+ (s_0796) → H+ (s_0794) | cytoplasm | - | - | -
hypoxanthine transport | hypoxanthine (s_0844) ⇌ hypoxanthine (s_0843) | cytoplasm | - | - | -
indole-3-acetaldehyde transport | indol-3-ylacetaldehyde (s_0850) ⇌ indol-3-ylacetaldehyde (s_0851) | cytoplasm | - | - | -
inosine transport | inosine (s_0857) → inosine (s_0856) | cytoplasm | - | - | -
isoamyl alcohol transport | isoamylol (s_0929) ⇌ isoamylol (s_0930) | cytoplasm | - | - | -
isobutyl alcohol transport | isobutanol (s_0932) ⇌ isobutanol (s_0933) | cytoplasm | - | - | -
L-arabinitol transport | L-arabinitol (s_0962) ⇌ L-arabinitol (s_0961) | cytoplasm | - | - | -
L-homoserine transport | L-homoserine (s_1015) ⇌ L-homoserine (s_1014) | cytoplasm | - | - | -
L-malate transport | (S)-malate (s_0067) ⇌ (S)-malate (s_0066) | cytoplasm | - | - | -
alpha-ketoglutarate/malate transporter | (S)-malate (s_0067) + 2-oxoglutarate (s_0180) ⇌ (S)-malate (s_0066) + 2-oxoglutarate (s_0181) | cytoplasm | - | - | -
2-oxoglutarate transport | 2-oxoglutarate (s_0181) ⇌ 2-oxoglutarate (s_0180) | cytoplasm | - | - | -
L-sorbose transport | L-sorbose (s_1044) ⇌ L-sorbose (s_1043) | cytoplasm | - | HXT15 or HXT7 or HXT6 or HXT3 or HXT13 or HXT10 or HXT4 or HXT5 or HXT8 or HXT9 or HXT16 or HXT17 or HXT11 | -
NMN transport | NMN (s_1225) → NMN (s_1224) | cytoplasm | - | - | -
O2 transport | oxygen (s_1277) ⇌ oxygen (s_1275) | cytoplasm | - | - | -
oxaloacetate transport | oxaloacetate (s_1271) ⇌ oxaloacetate (s_1272) | cytoplasm | - | - | -
oxidized glutathione uniport | glutathione disulfide (s_0755) → glutathione disulfide (s_0754) | cytoplasm | - | OPT1 | -
PAP uniport | adenosine 3',5'-bismonophosphate (s_0391) ⇌ adenosine 3',5'-bismonophosphate (s_0390) | cytoplasm | - | - | -
phenylacetaldehyde transport | phenylacetaldehyde (s_1318) ⇌ phenylacetaldehyde (s_1319) | cytoplasm | - | - | -
succinate transport | succinate (s_1459) ⇌ succinate (s_1458) | cytoplasm | - | - | -
thymidine transport | thymidine (s_1494) ⇌ thymidine (s_1493) | cytoplasm | - | - | -
tryptophol transport | tryptophol (s_1529) ⇌ tryptophol (s_1530) | cytoplasm | - | - | -
xanthine transport | 9H-xanthine (s_0358) ⇌ 9H-xanthine (s_0357) | cytoplasm | - | - | -
xanthosine transport | xanthosine (s_1564) → xanthosine (s_1563) | cytoplasm | - | - | -
14-demethyllanosterol transport | 14-demethyllanosterol (s_2766) ⇌ 14-demethyllanosterol (s_0122) | cytoplasm | - | - | -
ergosta-5,7,22,24(28)-tetraen-3beta-ol transport | ergosta-5,7,22,24(28)-tetraen-3beta-ol (s_2768) ⇌ ergosta-5,7,22,24(28)-tetraen-3beta-ol (s_0662) | cytoplasm | - | - | -
octanoate (n-C8:0) transport | octanoate (s_1250) ⇌ octanoate (s_1248) | cytoplasm | - | - | -
decanoate (n-C10:0) transport | decanoate (s_0597) ⇌ decanoate (s_0595) | cytoplasm | - | - | -
P-type cation-transporting ATPase (EC 3.6.3.3) (Cadmium resistance protein 2) (Cadmium-translocating P-type ATPase) (Cd(2+)-exporting ATPase) | ATP + H2O + cadmium(2+) → ADP + H+ + phosphate + cadmium(2+) | cytoplasm | - | PCA1 | -
glycerol 2-phosphate(2-) transport | glycerol 2-phosphate(2-) (s_4063) ⇌ glycerol 2-phosphate(2-) (s_4062) | cytoplasm | - | - | -
L-Threonine phosphate transport in via proton symport | H+ (s_0796) + O-phospho-L-threonine (s_4065) ⇌ H+ (s_0794) + O-phospho-L-threonine (s_4064) | cytoplasm | - | - | -
Guanosine transport via proton symport | H+ (s_0796) + guanosine 2'-monophosphate (s_4067) ⇌ H+ (s_0794) + guanosine 2'-monophosphate (s_4066) | cytoplasm | - | - | -
Guanosine transport via proton symport(for 3'-GMP) | H+ (s_0796) + 3'-GMP (s_4069) ⇌ H+ (s_0794) + 3'-GMP (s_4068) | cytoplasm | - | - | -
2-Phosphoglycolate transport in/out via proton symport | H+ (s_0796) + 2-phosphoglycolate (s_4070) ⇌ H+ (s_0794) + 2-phosphoglycolate (s_4071) | cytoplasm | - | - | -
cysteamine S-phosphate transport via proton symport | cysteamine S-phosphate (s_4075) ⇌ cysteamine S-phosphate (s_4072) | cytoplasm | - | - | -
2-aminobutyrate transport | H+ (s_0796) + 2-aminobutanoate (s_4080) ⇌ H+ (s_0794) + 2-aminobutanoate (s_4079) | cytoplasm | - | - | -
Uridine 2'-phosphate transport in via proton symport | H+ (s_0796) + uridine 2'-phosphate (s_4082) ⇌ H+ (s_0794) + uridine 2'-phosphate (s_4081) | cytoplasm | - | - | -
3'-UMP transport in via proton symport | H+ (s_0796) + 3'-UMP (s_4084) ⇌ H+ (s_0794) + 3'-UMP (s_4083) | cytoplasm | - | - | -
N-phosphocreatine transport | H+ (s_0796) + N-phosphocreatine (s_4090) ⇌ H+ (s_0794) + N-phosphocreatine (s_4088) | cytoplasm | - | - | -
creatinine transport | H+ (s_0796) + creatinine (s_4091) ⇌ H+ (s_0794) + creatinine (s_4089) | cytoplasm | - | - | -
L-arginine phosphate transport in/out via proton symport | H+ (s_0796) + N(omega)-phospho-L-arginine (s_4093) ⇌ H+ (s_0794) + N(omega)-phospho-L-arginine (s_4092) | cytoplasm | - | - | -
Tripolyphosphate transport in via proton symport | H+ (s_0796) + triphosphate (s_4099) ⇌ H+ (s_0794) + triphosphate (s_4098) | cytoplasm | - | - | -
Cytidine- 2'- Monophosphate transport in via proton symport | H+ (s_0796) + cytidine 2'-phosphate (s_4101) ⇌ H+ (s_0794) + cytidine 2'-phosphate (s_4100) | cytoplasm | - | - | -
2',3'-Cyclic UMP transport in via proton symport | H+ (s_0796) + 2',3'-cyclic UMP (s_4103) ⇌ H+ (s_0794) + 2',3'-cyclic UMP (s_4102) | cytoplasm | - | - | -
3-Sulfino-L-alanine transport via proton antiport | H+ (s_0796) + 3-sulfino-L-alanine (s_4105) ⇌ H+ (s_0794) + 3-sulfino-L-alanine (s_4104) | cytoplasm | - | - | -
3AMP transport via diffusion (extracellular to periplasm) | 3'-AMP (s_4107) ⇌ 3'-AMP (s_4106) | cytoplasm | - | - | -
Palatinose transport in via proton symport | H+ (s_0796) + 6-O-alpha-D-glucopyranosyl-D-fructofuranose (s_4109) ⇌ H+ (s_0794) + 6-O-alpha-D-glucopyranosyl-D-fructofuranose (s_4108) | cytoplasm | - | - | -
Acetylcysteine transport via proton symport | H+ (s_0796) + N-acetyl-L-cysteine (s_4111) ⇌ H+ (s_0794) + N-acetyl-L-cysteine (s_4110) | cytoplasm | - | - | -
etrathionate transport via diffusion | tetrathionate (s_4114) ⇌ tetrathionate (s_4112) | cytoplasm | - | - | -
5-Dehydro-D-gluconate transport via proton symport | H+ (s_0796) + 5-dehydro-D-gluconate (s_4118) ⇌ H+ (s_0794) + 5-dehydro-D-gluconate (s_4117) | cytoplasm | - | - | -
2',3'-Cyclic CMP transport in via proton symport | H+ (s_0796) + 2',3'-cyclic CMP (s_4127) ⇌ H+ (s_0794) + 2',3'-cyclic CMP (s_4126) | cytoplasm | - | - | -
Methanol diffusion | methanol (s_4123) → methanol (s_4124) | cytoplasm | - | - | -
alpha-Methyl-D-glucoside transport via proton symport | H+ (s_0796) + methyl alpha-D-glucopyranoside (s_4125) ⇌ H+ (s_0794) + methyl alpha-D-glucopyranoside (s_4122) | cytoplasm | - | - | -
D-tagatose uptake via diffusion | D-tagatose (s_4130) ⇌ D-tagatose (s_4128) | cytoplasm | - | HXT15 or HXT7 or HXT6 or HXT3 or HXT13 or HXT10 or HXT4 or HXT1 or HXT5 or HXT8 or HXT9 or HXT16 or HXT2 or HXT17 or HXT11 | -
glycerol 1-phosphate transport | glycerol 1-phosphate (s_4049) ⇌ glycerol 1-phosphate (s_4048) | cytoplasm | - | - | -
D-O-Phosphoserine transport in/out via proton symport | H+ (s_0796) + O-phosphonatooxy-D-serine(2-) (s_4078) ⇌ H+ (s_0794) + O-phosphonatooxy-D-serine(2-) (s_4077) | cytoplasm | - | - | -
L-Cysteate transport via proton symport | H+ (s_0796) + L-cysteate (s_4139) ⇌ H+ (s_0794) + L-cysteate (s_4138) | cytoplasm | - | - | -
2-Hydroxyethanesulfonate transport via proton symport | H+ (s_0796) + 2-hydroxyethane-1-sulfonate (s_4116) ⇌ H+ (s_0794) + 2-hydroxyethane-1-sulfonate (s_4115) | cytoplasm | - | - | -
3-Oxalomalate transport via proton symport | H+ (s_0796) + 3-oxalomalate(3-) (s_4137) ⇌ H+ (s_0794) + 3-oxalomalate(3-) (s_4136) | cytoplasm | - | - | -
N-Acetylmethionine transport via proton symport | H+ (s_0796) + N(alpha)-acetyl-L-methionine (s_4135) ⇌ H+ (s_0794) + N(alpha)-acetyl-L-methionine (s_4134) | cytoplasm | - | - | -
Phosphotyrosine transport via proton symport | H+ (s_0796) + O(4)-phospho-L-tyrosine (s_4097) ⇌ H+ (s_0794) + O(4)-phospho-L-tyrosine (s_4096) | cytoplasm | - | - | -
thymidine 3-monophosphate transport | thymidine 3'-monophosphate (s_4045) ⇌ thymidine 3'-monophosphate (s_4044) | cytoplasm | - | - | -
thymidine 5-monophosphate transport | thymidine 5'-monophosphate (s_4047) ⇌ thymidine 5'-monophosphate (s_4046) | cytoplasm | - | - | -
23cGMP transport via diffusion (extracellular to periplasm) | 2',3'-cyclic GMP (s_4095) ⇌ 2',3'-cyclic GMP (s_4094) | cytoplasm | - | - | -
D-Glycerate 2-phosphate transport in/out via proton symport | H+ (s_0796) + 2-phospho-D-glyceric acid (s_4141) ⇌ 2-phospho-D-glyceric acid (s_0188) + H+ (s_0794) | cytoplasm | - | - | -
3-Phospho-D-glycerate transport in/out via proton symport | H+ (s_0796) + 3-phosphonato-D-glycerate(3-) (s_4142) ⇌ 3-phosphonato-D-glycerate(3-) (s_0260) + H+ (s_0794) | cytoplasm | - | - | -
D-glucose 1-phosphate transport via diffusion | D-glucose 1-phosphate (s_4145) ⇌ D-glucose 1-phosphate (s_0567) | cytoplasm | - | - | -
carbamoyl phosphate nuclear transport via diffusion | carbamoyl phosphate (s_4146) ⇌ carbamoyl phosphate (s_0455) | cytoplasm | - | - | -
O-Phospho-L-serine transport in via proton symport | H+ (s_0796) + 3-phospho-serine (s_4147) ⇌ 3-phospho-serine (s_0259) + H+ (s_0794) | cytoplasm | - | - | -
GMP transport via proton symport | H+ (s_0796) + GMP (s_4148) ⇌ GMP (s_0782) + H+ (s_0794) | cytoplasm | - | - | -
myo-inositol phosphate transport via diffusion (extracellular to periplasm) | myo-inositol hexakisphosphate (s_4149) ⇌ myo-inositol hexakisphosphate (s_1158) | cytoplasm | - | - | -
D-glucose 6-phosphate transport | D-glucose 6-phosphate (s_4150) ⇌ D-glucose 6-phosphate (s_0568) | cytoplasm | - | - | -
UMP transport | UMP (s_4151) ⇌ UMP (s_1545) | cytoplasm | - | - | -
Phosphoenolpyruvate transport in via proton symport | H+ (s_0796) + phosphoenolpyruvate (s_4152) ⇌ H+ (s_0794) + phosphoenolpyruvate (s_1360) | cytoplasm | - | - | -
Mannose 6-phosphate transport via diffusion (extracellular to periplasm) | D-mannose 6-phosphate (s_4153) ⇌ D-mannose 6-phosphate (s_0574) | cytoplasm | - | - | -
O-Phosphoryl-Ethanolamine transport in via proton symport | H+ (s_0796) + O-phosphoethanolamine (s_4154) ⇌ H+ (s_0794) + O-phosphoethanolamine (s_1239) | cytoplasm | - | DNF2 | -
6-Phospho-D-gluconate transport in/out via proton symport | H+ (s_0796) + 6-phospho-D-gluconate (s_4155) ⇌ 6-phospho-D-gluconate (s_0340) + H+ (s_0794) | cytoplasm | - | - | -
MAN1P transport in/out via proton symport | H+ (s_0796) + D-mannose 1-phosphate (s_4156) ⇌ D-mannose 1-phosphate (s_0573) + H+ (s_0794) | cytoplasm | - | - | -
Pyrophosphate transport in via proton symport | 2 H+ (s_0796) + diphosphate (s_4157) ⇌ diphosphate (s_0633) + 2 H+ (s_0794) | cytoplasm | - | - | -
Choline phosphate intracellular transport | choline phosphate (s_4158) ⇌ choline phosphate (s_0514) | cytoplasm | - | - | -
thiosulfate transport | thiosulfate (s_4159) ⇌ thiosulfate (s_4113) | cytoplasm | - | - | -
AMP transport in/out via proton symport | H+ (s_0796) + AMP (s_4160) ⇌ AMP (s_0423) + H+ (s_0794) | cytoplasm | - | - | -
23cAMP transport via diffusion (extracellular to periplasm) | 2',3'-cyclic AMP (s_4161) ⇌ 2',3'-cyclic AMP (s_0131) | cytoplasm | - | - | -
Adenosine- 2'-Monophosphate transport in via proton symport | H+ (s_0796) + adenosine 2'-phosphate (s_4162) ⇌ adenosine 2'-phosphate (s_0389) + H+ (s_0794) | cytoplasm | - | - | -
CMP transport in/out via proton symport | H+ (s_0796) + CMP (s_4163) ⇌ CMP (s_0526) + H+ (s_0794) | cytoplasm | - | - | -
D-glucosamine transport via diffusion (extracellular to periplasm) | D-Glucosamine (s_4164) ⇌ D-Glucosamine (s_3953) | cytoplasm | - | - | -
Dihydroxyacetone transport via facilitated diffusion | glycerone (s_4167) ⇌ glycerone (s_0771) | cytoplasm | - | - | -
N-acetyl-L-glutamate transport | N-acetyl-L-glutamate (s_4172) ⇌ N-acetyl-L-glutamate (s_4173) | cytoplasm | - | - | -
Lipoamide transport via proton symport | H+ (s_0796) + lipoamide (s_4174) ⇌ H+ (s_0794) + lipoamide (s_4175) | cytoplasm | - | - | -
L-methionine S-oxide transport via diffusion (extracellular) | L-Methionine S-oxide (s_4176) ⇌ L-Methionine S-oxide (s_3837) | cytoplasm | - | - | -
Cysteamine transport via proton antiport | H+ (s_0796) + cysteamine (s_4074) ⇌ H+ (s_0794) + cysteamine (s_4073) | cytoplasm | - | - | -
Ca(2+) transport | H+ (s_0796) + Ca(2+) (s_4199) ⇌ H+ (s_0794) + Ca(2+) (s_3880) | cytoplasm | - | SMF1 | -
chloride transport | chloride (s_4200) ⇌ chloride (s_3778) | cytoplasm | - | BOR1 | -
Cu2(+) transport | H+ (s_0796) + Cu2(+) (s_4201) ⇌ H+ (s_0794) + Cu2(+) (s_4019) | cytoplasm | - | SMF1 | -
Mn(2+) transport | H+ (s_0796) + Mn(2+) (s_4202) ⇌ H+ (s_0794) + Mn(2+) (s_3801) | cytoplasm | - | ALR1 | -
Zn(2+) transport | H+ (s_0796) + Zn(2+) (s_4203) ⇌ H+ (s_0794) + Zn(2+) (s_3822) | cytoplasm | - | ZRT1 or ZRT2 | -
Mg(2+) transport | H+ (s_0796) + Mg(2+) (s_4204) ⇌ H+ (s_0794) + Mg(2+) (s_4013) | cytoplasm | - | HIP1 or ALR1 | -
ethyl hexanoate transport | ethyl hexanoate (s_4221) ⇌ ethyl hexanoate (s_4226) | cytoplasm | - | - | -
ethyl octanoate transport | ethyl octanoate (s_4222) ⇌ ethyl octanoate (s_4227) | cytoplasm | - | - | -
ethyl butanoate transport | ethyl butanoate (s_4223) ⇌ ethyl butanoate (s_4228) | cytoplasm | - | - | -
hexyl acetate transport | hexyl acetate (s_4224) → hexyl acetate (s_4229) | cytoplasm | - | - | -
ethyl decanoate transport | ethyl decanoate (s_4225) → ethyl decanoate (s_4230) | cytoplasm | - | - | -
propanal transport, cytosol | propanal (s_4232) ⇌ propanal (s_4236) | cytoplasm | - | - | -
1-propyl alcohol transport, cytosol | propanol (s_4233) ⇌ propanol (s_4237) | cytoplasm | - | - | -
methional transport, cytosol | methional (s_4238) ⇌ methional (s_4242) | cytoplasm | - | - | -
methionol transport, cytosol | methionol (s_4239) ⇌ methionol (s_4243) | cytoplasm | - | - | -
(4-hydroxyphenyl)acetaldehyde transport, cytosol | (4-hydroxyphenyl)acetaldehyde (s_4244) ⇌ (4-hydroxyphenyl)acetaldehyde (s_4248) | cytoplasm | - | - | -
tyrosol transport, cytosol | tyrosol (s_4245) ⇌ tyrosol (s_4249) | cytoplasm | - | - | -
tyrosyl acetate transport | tyrosyl acetate (s_4254) → tyrosyl acetate (s_4255) | cytoplasm | - | - | -
methionyl acetate transport | methionyl acetate (s_4256) → methionyl acetate (s_4257) | cytoplasm | - | - | -
propyl acetate transport | propyl acetate (s_4258) → propyl acetate (s_4259) | cytoplasm | - | - | -
ethyl-(2S)-lactate transport | ethyl (2S)-lactate (s_4271) ⇌ ethyl (2S)-lactate (s_4270) | cytoplasm | - | - | -
ethyl-(2R)-lactate transport | ethyl (2R)-lactate (s_4273) ⇌ ethyl (2R)-lactate (s_4272) | cytoplasm | - | - | -
diethyl-succinate transport | diethyl succinate (s_4274) ⇌ diethyl succinate (s_4275) | cytoplasm | - | - | -
monoethyl-succinate transport | monoethyl succinate (s_4276) ⇌ monoethyl succinate (s_4277) | cytoplasm | - | - | -
ethyl-benzoate transport | ethyl benzoate (s_4278) ⇌ ethyl benzoate (s_4279) | cytoplasm | - | - | -
ethyl-pyruvate transport | ethyl pyruvate (s_4280) ⇌ ethyl pyruvate (s_4281) | cytoplasm | - | - | -
benzyl-acetate transport | benzyl acetate (s_4288) ⇌ benzyl acetate (s_4289) | cytoplasm | - | - | -
ethyl-isobutyrate transport | ethyl isobutyrate (s_4286) ⇌ ethyl isobutyrate (s_4287) | cytoplasm | - | - | -
ethyl-2-methylbutyrate transport | ethyl 2-methylbutyrate (s_4283) ⇌ ethyl 2-methylbutyrate (s_4284) | cytoplasm | - | - | -

Genes: PMP1, PMP2, PMA1, PMA2, YND1, BIO5, DAL4, ATO3, MEP1, MEP2, MEP3, HXT15, HXT7, HXT6, HXT3, HXT13, HXT10, HXT4, HXT1, HXT5, HXT8, HXT9, HXT16, HXT2, HXT17, HXT11, MPH2, STL1, MPH3, GAL2, CIN10, OPT1, AGP1, GAP1, TAT2, PUT4, DIP5, FET4, FET3, GNP1, AGP3, BAP2, TAT1, BAP3, HIP1, MUP1, MUP3, TMS1, PHO89, PHO87, PHO90, PHO84, PHO91, NHX1, TRK1, NHA1, SUL1, SUL2, AQY2, AQY1, PCA1, DNF2, SMF1, BOR1, ALR1, ZRT1, ZRT2

Subsystem: Transport [c, e]